One subsystem of 1496.897.PATRIC.KEGGprot.bhi (csbl/cdifficile_diet_interactions), a genome-scale metabolic model of an organism or community that the file does not name: 16 reactions and 17 genes.
The model file names no subsystems; reactions are grouped by the subsystem or pathway that their identifiers have in BiGG, VMH, KEGG or MetaCyc, so a group may be only a fragment of its pathway.
Gene identifiers with a prefix, such as cdf:CD630_07940, appear to be sequence matches in KEGG and can belong to other species.

1. Nad(+) Synthetase, EC 6.3.1.5, 6.3.5.1
   Deamido-NAD + ATP + NH3 => NAD + PPi + AMP + 2 H+  (cytosol)
   Genes: cdf:CD630_07940

2. Maleamate Amidohydrolase, EC 3.5.1.107
   Maleate + NH3 <=> Maleamate + H2O  (cytosol)
   Genes: hdf:AArcSl_1053

3. Rxnbwi-19.X, EC 2.7.1.23
   ATP + NAD <=> NADP + ADP + H+  (cytosol)
   Genes: cdf:CD630_10490

4. L-Aspartate Oxidase, EC 1.4.3.16
   O2 + L-Aspartate => H2O2 + Iminoaspartate  (cytosol)
   Genes: cdf:CD630_23710

5. Quinolinate Synthase, EC 2.5.1.72
   Glycerone-phosphate + Iminoaspartate => 2 H2O + Phosphate + H+ + Quinolinate  (cytosol)
   Genes: cdf:CD630_23720

6. Nicotinate D-ribonucleoside:orthophosphate ribosyltransferase, EC 2.4.2.1
   Nicotinate D-ribonucleoside + Phosphate <=> Niacin + H+ + Ribose 1-phosphate  (cytosol)
   Genes: ols:Olsu_1422 or cdc:CD196_1084

7. nicotinate:NADP+ 6-oxidoreductase (hydroxylating), EC 1.17.1.5
   H2O + NADP + Niacin <=> 6-Hydroxynicotinate + NADPH + H+  (cytosol)
   Genes: dor:Desor_1381

8. Nicotinate Phosphoribosyltransferase, EC 2.4.2.11
   PPi + Nicotinate ribonucleotide <=> PRPP + Niacin  (cytosol)
   Genes: cdf:CD630_35430 or aaxa:NCTC10138_01451

9. Nicotinamidase, EC 3.5.1.19, 3.5.1.4
   H2O + Nicotinamide <=> NH3 + Niacin  (cytosol)
   Genes: fia:NA23_04480

10. N-Ribosylnicotinamide:orthophosphate ribosyltransferase, EC 2.4.2.1
   N-Ribosylnicotinamide + Phosphate <=> Nicotinamide + H+ + Ribose 1-phosphate  (cytosol)
   Genes: ols:Olsu_1422 or cdc:CD196_1084

11. Nicotinamide-D-ribonucleotide amidohydrolase, EC 3.5.1.42
   Nicotinamide ribonucleotide + H2O <=> NH3 + Nicotinate ribonucleotide  (cytosol)
   Genes: cdf:CD630_14090

12. Nicotinate D-ribonucleotide phosphohydrolase, EC 3.1.3.5
   H2O + Nicotinate ribonucleotide => Phosphate + Nicotinate D-ribonucleoside  (cytosol)
   Genes: caqu:CAQU_08040 or tco:Theco_1499 or cdf:CD630_25370

13. Nicotinamide ribonucleotide phosphohydrolase, EC 3.1.3.5
   H2O + Nicotinamide ribonucleotide <=> Phosphate + N-Ribosylnicotinamide  (cytosol)
   Genes: caqu:CAQU_08040 or tco:Theco_1499 or cdf:CD630_25370

14. N-ribosylnicotinamide ribohydrolase, EC 3.2.2.-, 3.2.2.1
   H2O + N-Ribosylnicotinamide => beta-D-Ribofuranose + H+ + Nicotinamide  (cytosol)
   Genes: cdf:CD630_16820

15. ATP:N-ribosylnicotinamide 5'-phosphotransferase, EC 2.7.1.22
   ATP + N-Ribosylnicotinamide <=> ADP + H+ + Nicotinamide ribonucleotide  (cytosol)
   Genes: smf:Smon_0517

16. ATP:nicotinamide-nucleotide adenylyltransferase, EC 2.7.7.1, 2.7.7.18
   ATP + Nicotinamide ribonucleotide <=> NAD + PPi  (cytosol)

Subsystem: Nicotinate and nicotinamide metabolism